One subsystem of bin44.fa_assembly.RAST.mdl (vicru93/Community-scale-metabolic-modelling-in-AD), a genome-scale metabolic model of an organism or community that the file does not name: 7 reactions and 7 genes.
The model file names no subsystems; reactions are grouped by the subsystem or pathway that their identifiers have in BiGG, VMH, KEGG or MetaCyc, so a group may be only a fragment of its pathway.

- Mg [cytosol] <=> Mg [extracellular space]. magnesium transport in/out via permease (no H+) (EC 1.A.35.-.-), encoded by bin44.fa_assembly.RAST.CDS.74_mRNA and bin44.fa_assembly.RAST.CDS.74.
- Fe2+ [cytosol] <=> Fe2+ [extracellular space]. iron (II) transport via diffusion (extracellular to periplasm), encoded by bin44.fa_assembly.RAST.CDS.58_mRNA and bin44.fa_assembly.RAST.CDS.58 and bin44.fa_assembly.RAST.CDS.934_mRNA and bin44.fa_assembly.RAST.CDS.1522 and bin44.fa_assembly.RAST.CDS.934.
- Co2+ [cytosol] <=> Co2+ [extracellular space]. cobalt (Co+2) transport via diffusion (extracellular to periplasm), encoded by bin44.fa_assembly.RAST.CDS.74_mRNA and bin44.fa_assembly.RAST.CDS.74.
- NH3 [extracellular space] <=> NH3 [cytosol]. Ammonia transport via diffusion, no gene assigned.
- H2 [cytosol] <=> H2 [extracellular space]. hydrogen transport via diffusion (extracellular to periplasm), no gene assigned.
- H2S [cytosol] <=> H2S [extracellular space]. h2s transport (periplasm), no gene assigned.
- H2S2O3 [cytosol] <=> H2S2O3 [extracellular space]. thiosulfate transport via diffusion (extracellular to periplasm), no gene assigned.

Genes: bin44.fa_assembly.RAST.CDS.74_mRNA, bin44.fa_assembly.RAST.CDS.74, bin44.fa_assembly.RAST.CDS.58_mRNA, bin44.fa_assembly.RAST.CDS.58, bin44.fa_assembly.RAST.CDS.934_mRNA, bin44.fa_assembly.RAST.CDS.1522, bin44.fa_assembly.RAST.CDS.934

Subsystem: Transport, Outer Membrane Porin